Naphthalene degradation - Microbulbifer sp. GL-2
KEGG pathway micz00626
Organism: Microbulbifer sp. GL-2 (Prokaryotes > Bacteria > other Gammaproteobacteria > Microbulbifer)
The steps and any description are KEGG's general ones. This genome's genes are matched to them by orthology.
Class: Metabolism > Xenobiotics biodegradation and metabolism

## Reactions
1-Hydroxymethylnaphthalene => 1-Naphthaldehyde. 1-Hydroxymethylnaphthalene + NAD+ <=> 1-Naphthaldehyde + NADH + H+ (R06917, EC 1.1.1.1). Catalysed by S-(hydroxymethyl)glutathione dehydrogenase / alcohol dehydrogenase: GL2_19820.
(2-Naphthyl)methanol => 2-Naphthaldehyde. (2-Naphthyl)methanol + NAD+ <=> 2-Naphthaldehyde + NADH + H+ (R06927, EC 1.1.1.1). Catalysed by S-(hydroxymethyl)glutathione dehydrogenase / alcohol dehydrogenase: GL2_19820.
